Histidine metabolism in Campylobacter hominis ATCC BAA 381
Subsystem of EMBL GEMs Campylobacter hominis ATCC BAA 381, a genome-scale metabolic model of Campylobacter hominis ATCC BAA 381. It holds 9 reactions and 9 genes.
The model file names no subsystems; reactions are grouped by the subsystem or pathway that their identifiers have in BiGG, VMH, KEGG or MetaCyc, so a group may be only a fragment of its pathway.

- H2O + L-Histidinol phosphate → L-Histidinol + Phosphate in the cytosol. Histidinol-phosphatase (EC 3.1.3.15), encoded by WP_012108187.1 or WP_012109341.1.
- H2O + L-Histidinol + 2 NAD+ → 3 H+ + L-Histidine + 2 NADH in the cytosol. Histidinol dehydrogenase (EC 1.1.1.23), encoded by WP_012109071.1.
- ATP + Alpha-D-Ribose 5-phosphate ⇌ AMP + H+ + 5-Phospho-alpha-D-ribose 1-diphosphate in the cytosol. Phosphoribosylpyrophosphate synthetase (EC 2.7.6.1), encoded by WP_012109108.1.
- ATP + 5-Phospho-alpha-D-ribose 1-diphosphate → Diphosphate + 1-(5-Phosphoribosyl)-ATP in the cytosol. ATP phosphoribosyltransferase (EC 2.4.2.17), encoded by WP_012109465.1.
- H2O + 1-(5-Phosphoribosyl)-ATP → H+ + Diphosphate + 1-(5-Phosphoribosyl)-AMP in the cytosol. Phosphoribosyl-ATP pyrophosphatase (EC 3.6.1.31), encoded by WP_012109289.1.
- H2O + 1-(5-Phosphoribosyl)-AMP → 1-(5-Phosphoribosyl)-5-[(5-phosphoribosylamino)methylideneamino]imidazole-4-carboxamide in the cytosol. Phosphoribosyl-AMP cyclohydrolase (EC 3.5.4.19), encoded by WP_012109289.1.
- 1-(5-Phosphoribosyl)-5-[(5-phosphoribosylamino)methylideneamino]imidazole-4-carboxamide ⇌ 5-[(5-phospho-1-deoxyribulos-1-ylamino)methylideneamino]-1-(5-phosphoribosyl)imidazole-4-carboxamide in the cytosol. 1-(5-phosphoribosyl)-5-[(5-phosphoribosylamino)methylideneamino)imidazole-4-carboxamide isomerase (EC 5.3.1.16), encoded by WP_012108800.1.
- L-Glutamine + 5-[(5-phospho-1-deoxyribulos-1-ylamino)methylideneamino]-1-(5-phosphoribosyl)imidazole-4-carboxamide → 5-Amino-1-(5-Phospho-D-ribosyl)imidazole-4-carboxamide + D-erythro-1-(Imidazol-4-yl)glycerol 3-phosphate + L-Glutamate + H+ in the cytosol. Imidazole-glycerol-3-phosphate synthase (EC 4.1.3.-), encoded by WP_012109564.1 or (WP_012108801.1 and WP_012109564.1).
- D-erythro-1-(Imidazol-4-yl)glycerol 3-phosphate → H2O + 3-(Imidazol-4-yl)-2-oxopropyl phosphate in the cytosol. Imidazoleglycerol-phosphate dehydratase (EC 4.2.1.19), encoded by WP_012108187.1.